Pathway: Carbon metabolism - Actibacterium sp. EMB200-NS6
KEGG pathway con01200
Organism: Actibacterium sp. EMB200-NS6 (Prokaryotes > Bacteria > Alphaproteobacteria > Actibacterium)
The steps and any description are KEGG's general ones. This genome's genes are matched to them by orthology.
Only part of this genome's gene assignments is listed here.
Class: Pathway map

Carbon metabolism is the most basic aspect of life. This map presents an overall view of central carbon metabolism, where the number of carbons is shown for each compound denoted by a circle, excluding a cofactor (CoA, CoM, THF, or THMPT) that is replaced by an asterisk. The map contains carbon utilization pathways of glycolysis (map00010), pentose phosphate pathway (map00030), and citrate cycle (map00020), and six known carbon fixation pathways (map00710 and map00720) as well as some pathways of methane metabolism (map00680). The six carbon fixation pathways are: (1) reductive pentose phosphate cycle (Calvin cycle) in plants and cyanobacteria that perform oxygenic photosynthesis, (2) reductive citrate cycle in photosynthetic green sulfur bacteria and some chemolithoautotrophs, (3) 3-hydroxypropionate bi-cycle in photosynthetic green nonsulfur bacteria, two variants of 4-hydroxybutyrate pathways in Crenarchaeota called (4) hydroxypropionate-hydroxybutyrate cycle and (5) dicarboxylate-hydroxybutyrate cycle, and (6) reductive acetyl-CoA pathway in methanogenic bacteria.

Ethylmalonyl pathway (module M00373, complete in this genome)
1. Acetyl-CoA <=> Acetoacetyl-CoA. 2 Acetyl-CoA <=> CoA + Acetoacetyl-CoA (R00238, EC 2.3.1.9). Catalysed by acetyl-CoA C-acetyltransferase: TQ29_04375, TQ29_09250, TQ29_15225, TQ29_17555, TQ29_17700.
2. Acetoacetyl-CoA <=> (R)-3-Hydroxybutanoyl-CoA. (R)-3-Hydroxybutanoyl-CoA + NADP+ <=> Acetoacetyl-CoA + NADPH + H+ (R01977, EC 1.1.1.36). Catalysed by acetoacetyl-CoA reductase: TQ29_15230.
3. (R)-3-Hydroxybutanoyl-CoA <=> Crotonoyl-CoA. (R)-3-Hydroxybutanoyl-CoA <=> Crotonoyl-CoA + H2O (R03027, EC 4.2.1.55). Catalysed by 3-hydroxybutyryl-CoA dehydratase: TQ29_03075, TQ29_17495.
4. Crotonoyl-CoA => (2S)-Ethylmalonyl-CoA. (2S)-Ethylmalonyl-CoA + NADP+ <=> Crotonoyl-CoA + CO2 + NADPH + H+ (R09291, EC 1.3.1.85). Catalysed by crotonyl-CoA carboxylase/reductase: TQ29_02510.
5. (2S)-Ethylmalonyl-CoA <=> (2R)-Ethylmalonyl-CoA (R09979, EC 5.1.99.1). Catalysed by methylmalonyl-CoA/ethylmalonyl-CoA epimerase: TQ29_03415.
6. (2R)-Ethylmalonyl-CoA <=> (2S)-Methylsuccinyl-CoA (R09292, EC 5.4.99.63). Catalysed by ethylmalonyl-CoA mutase: TQ29_02505.
7. (2S)-Methylsuccinyl-CoA => 2-Methylfumaryl-CoA. (2S)-Methylsuccinyl-CoA + Electron-transferring flavoprotein <=> 2-Methylfumaryl-CoA + Reduced electron-transferring flavoprotein (R09293, EC 1.3.8.12). Catalysed by (2S)-methylsuccinyl-CoA dehydrogenase: TQ29_01745.
8. 2-Methylfumaryl-CoA <=> L-erythro-3-Methylmalyl-CoA. L-erythro-3-Methylmalyl-CoA <=> 2-Methylfumaryl-CoA + H2O (R05076, EC 4.2.1.148). Catalysed by 2-methylfumaryl-CoA hydratase: TQ29_02455.
9. L-erythro-3-Methylmalyl-CoA <=> Propanoyl-CoA + Glyoxylate. Propanoyl-CoA + Glyoxylate <=> L-erythro-3-Methylmalyl-CoA (R00934, EC 4.1.3.24). Catalysed by malyl-CoA/(S)-citramalyl-CoA lyase: TQ29_15155.
10. Glyoxylate <=> L-Malyl-CoA. L-Malyl-CoA <=> Acetyl-CoA + Glyoxylate (R00473, EC 4.1.3.24). Catalysed by malyl-CoA/(S)-citramalyl-CoA lyase: TQ29_15155.
11. L-Malyl-CoA => (S)-Malate. L-Malyl-CoA + H2O <=> (S)-Malate + CoA (R10612, EC 3.1.2.30). Catalysed by (3S)-malyl-CoA thioesterase: TQ29_02440.
12. From the product of step 9: Propanoyl-CoA => (S)-Methylmalonyl-CoA. ATP + Propanoyl-CoA + HCO3- <=> ADP + Orthophosphate + (S)-Methylmalonyl-CoA (R01859, EC 6.4.1.3). Catalysed by propionyl-CoA carboxylase alpha subunit: TQ29_14240; propionyl-CoA carboxylase beta subunit: TQ29_14265.
13. (S)-Methylmalonyl-CoA => (R)-Methylmalonyl-CoA. (R)-Methylmalonyl-CoA <=> (S)-Methylmalonyl-CoA (R02765, EC 5.1.99.1). Catalysed by methylmalonyl-CoA/ethylmalonyl-CoA epimerase: TQ29_03415.
14. (R)-Methylmalonyl-CoA <=> Succinyl-CoA (R00833, EC 5.4.99.2). Catalysed by methylmalonyl-CoA mutase: TQ29_14225.

Reductive pentose phosphate cycle (Calvin cycle) (module M00165, complete in this genome)
1. CO2 + D-Ribulose 1,5-bisphosphate => 3-Phospho-D-glycerate. D-Ribulose 1,5-bisphosphate + CO2 + H2O <=> 2 3-Phospho-D-glycerate (R00024, EC 4.1.1.39). Catalysed by ribulose-bisphosphate carboxylase large chain: rbcL (TQ29_11275); ribulose-bisphosphate carboxylase small chain: TQ29_11280.
2. 3-Phospho-D-glycerate <=> 3-Phospho-D-glyceroyl phosphate. ATP + 3-Phospho-D-glycerate <=> ADP + 3-Phospho-D-glyceroyl phosphate (R01512, EC 2.7.2.3). Catalysed by phosphoglycerate kinase: pgk (TQ29_08230), pgk (TQ29_11265).
3. 3-Phospho-D-glyceroyl phosphate <=> D-Glyceraldehyde 3-phosphate. D-Glyceraldehyde 3-phosphate + Orthophosphate + NAD+ <=> 3-Phospho-D-glyceroyl phosphate + NADH + H+ (R01061, EC 1.2.1.12). Catalysed by glyceraldehyde 3-phosphate dehydrogenase (phosphorylating): gapA (TQ29_10765), gapA (TQ29_10775), gapA (TQ29_11260).
4. D-Glyceraldehyde 3-phosphate <=> Glycerone phosphate (R01015, EC 5.3.1.1). Catalysed by triosephosphate isomerase (TIM): TQ29_11050.
5. D-Glyceraldehyde 3-phosphate + Glycerone phosphate <=> D-Fructose 1,6-bisphosphate. D-Fructose 1,6-bisphosphate <=> Glycerone phosphate + D-Glyceraldehyde 3-phosphate (R01068, EC 4.1.2.13). Catalysed by fructose-bisphosphate aldolase, class II: TQ29_11270; fructose-bisphosphate aldolase, class I: TQ29_08225.
6. D-Fructose 1,6-bisphosphate => D-Fructose 6-phosphate. D-Fructose 1,6-bisphosphate + H2O <=> D-Fructose 6-phosphate + Orthophosphate (R00762, EC 3.1.3.11). Catalysed by fructose-1,6-bisphosphatase I: TQ29_11245; fructose-1,6-bisphosphatase II / sedoheptulose-1,7-bisphosphatase: glpX (TQ29_13510).
7. D-Fructose 6-phosphate + D-Glyceraldehyde 3-phosphate <=> D-Erythrose 4-phosphate + D-Xylulose 5-phosphate (R01067, EC 2.2.1.1). Catalysed by transketolase: TQ29_10750, TQ29_11255.
8. D-Erythrose 4-phosphate + Glycerone phosphate => Sedoheptulose 1,7-bisphosphate. Sedoheptulose 1,7-bisphosphate <=> Glycerone phosphate + D-Erythrose 4-phosphate (R01829, EC 4.1.2.13). Catalysed by fructose-bisphosphate aldolase, class II: TQ29_11270; fructose-bisphosphate aldolase, class I: TQ29_08225.
9. From the product of step 7: D-Erythrose 4-phosphate + D-Fructose 6-phosphate <=> Sedoheptulose 7-phosphate + D-Glyceraldehyde 3-phosphate. Sedoheptulose 7-phosphate + D-Glyceraldehyde 3-phosphate <=> D-Erythrose 4-phosphate + D-Fructose 6-phosphate (R08575, EC 2.2.1.2). Catalysed by transaldolase: TQ29_05190.
10. From the product of step 8: Sedoheptulose 1,7-bisphosphate => Sedoheptulose 7-phosphate. Sedoheptulose 1,7-bisphosphate + H2O <=> Sedoheptulose 7-phosphate + Orthophosphate (R01845, EC 3.1.3.11, 3.1.3.37). Catalysed by fructose-1,6-bisphosphatase II / sedoheptulose-1,7-bisphosphatase: glpX.
11. Sedoheptulose 7-phosphate + D-Glyceraldehyde 3-phosphate <=> D-Ribose 5-phosphate + D-Xylulose 5-phosphate (R01641, EC 2.2.1.1). Catalysed by transketolase: TQ29_10750, TQ29_11255.
12. D-Ribose 5-phosphate <=> D-Ribulose 5-phosphate (R01056, EC 5.3.1.6). Catalysed by ribose 5-phosphate isomerase A: TQ29_12015.
13. From the product of step 11: D-Xylulose 5-phosphate <=> D-Ribulose 5-phosphate. D-Ribulose 5-phosphate <=> D-Xylulose 5-phosphate (R01529, EC 5.1.3.1). Catalysed by ribulose-phosphate 3-epimerase: TQ29_11290.
14. D-Ribulose 5-phosphate => D-Ribulose 1,5-bisphosphate. ATP + D-Ribulose 5-phosphate <=> ADP + D-Ribulose 1,5-bisphosphate (R01523, EC 2.7.1.19). Catalysed by phosphoribulokinase: TQ29_11250.

Glycolysis (Embden-Meyerhof pathway), glucose => pyruvate (module M00001, complete in this genome)
1. alpha-D-Glucose => alpha-D-Glucose 6-phosphate. ATP + alpha-D-Glucose <=> ADP + alpha-D-Glucose 6-phosphate (R01786, EC 2.7.1.2). Catalysed by glucokinase: TQ29_07615.
2. alpha-D-Glucose 6-phosphate <=> D-Fructose 6-phosphate (R13199, EC 5.3.1.9). Catalysed by glucose-6-phosphate isomerase: TQ29_07805.
3. D-Fructose 6-phosphate => D-Fructose 1,6-bisphosphate. ATP + D-Fructose 6-phosphate <=> ADP + D-Fructose 1,6-bisphosphate (R00756, EC 2.7.1.11). Catalysed by 6-phosphofructokinase 2: TQ29_10050.
4. D-Fructose 1,6-bisphosphate <=> Glycerone phosphate + D-Glyceraldehyde 3-phosphate. Reaction R01068 (TQ29_11270, TQ29_08225), as in step 5 of module M00165.
5. Glycerone phosphate <=> D-Glyceraldehyde 3-phosphate. Reaction R01015 (TQ29_11050), as in step 4 of module M00165.
6. D-Glyceraldehyde 3-phosphate <=> 3-Phospho-D-glyceroyl phosphate. Reaction R01061 (gapA), as in step 3 of module M00165.
7. 3-Phospho-D-glyceroyl phosphate <=> 3-Phospho-D-glycerate. Reaction R01512 (pgk), as in step 2 of module M00165.
8. 3-Phospho-D-glycerate <=> 2-Phospho-D-glycerate. 2-Phospho-D-glycerate <=> 3-Phospho-D-glycerate (R01518, EC 5.4.2.12). Catalysed by 2,3-bisphosphoglycerate-independent phosphoglycerate mutase: TQ29_01195.
9. 2-Phospho-D-glycerate <=> Phosphoenolpyruvate. 2-Phospho-D-glycerate <=> Phosphoenolpyruvate + H2O (R00658, EC 4.2.1.11). Catalysed by enolase 1/2/3: eno (TQ29_08265).
10. Phosphoenolpyruvate => Pyruvate. ATP + Pyruvate <=> ADP + Phosphoenolpyruvate (R00200, EC 2.7.1.40). Catalysed by pyruvate kinase: TQ29_15115.

Citrate cycle, second carbon oxidation, 2-oxoglutarate => oxaloacetate (module M00011, complete in this genome)
1. 2-Oxoglutarate + Enzyme N6-(lipoyl)lysine => [Dihydrolipoyllysine-residue succinyltransferase] S-succinyldihydrolipoyllysine. 2-Oxoglutarate + Thiamin diphosphate <=> 3-Carboxy-1-hydroxypropyl-ThPP + CO2 (R00621, EC 1.2.4.2). Catalysed by 2-oxoglutarate dehydrogenase E1 component: sucA (TQ29_02410). Then: 3-Carboxy-1-hydroxypropyl-ThPP + Enzyme N6-(lipoyl)lysine <=> [Dihydrolipoyllysine-residue succinyltransferase] S-succinyldihydrolipoyllysine + Thiamin diphosphate (R03316, EC 1.2.4.2). Catalysed by 2-oxoglutarate dehydrogenase E1 component: sucA. Alternatively: 2-Oxoglutarate + Enzyme N6-(lipoyl)lysine <=> [Dihydrolipoyllysine-residue succinyltransferase] S-succinyldihydrolipoyllysine + CO2 (R01700, EC 1.2.4.2). Catalysed by 2-oxoglutarate dehydrogenase E1 component: sucA.
2. [Dihydrolipoyllysine-residue succinyltransferase] S-succinyldihydrolipoyllysine => Succinyl-CoA + Enzyme N6-(dihydrolipoyl)lysine. Succinyl-CoA + Enzyme N6-(dihydrolipoyl)lysine <=> CoA + [Dihydrolipoyllysine-residue succinyltransferase] S-succinyldihydrolipoyllysine (R02570, EC 2.3.1.61). Catalysed by 2-oxoglutarate dehydrogenase E2 component (dihydrolipoamide succinyltransferase): TQ29_02405.
3. Enzyme N6-(dihydrolipoyl)lysine => Enzyme N6-(lipoyl)lysine. Enzyme N6-(dihydrolipoyl)lysine + NAD+ <=> Enzyme N6-(lipoyl)lysine + NADH + H+ (R07618, EC 1.8.1.4). Catalysed by dihydrolipoyl dehydrogenase: TQ29_02395, TQ29_10845.
4. Succinyl-CoA <=> Succinate. ATP + Succinate + CoA <=> ADP + Orthophosphate + Succinyl-CoA (R00405, EC 6.2.1.5). Catalysed by succinyl-CoA synthetase alpha subunit: TQ29_02415; succinyl-CoA synthetase beta subunit: sucC (TQ29_02425).
5. Succinate <=> Fumarate. Quinone + Succinate <=> Hydroquinone + Fumarate (R02164, EC 1.3.5.1). Catalysed by succinate dehydrogenase flavoprotein subunit: TQ29_02470; succinate dehydrogenase iron-sulfur subunit: TQ29_02475; succinate dehydrogenase membrane anchor subunit: TQ29_02465.
6. Fumarate <=> (S)-Malate. (S)-Malate <=> Fumarate + H2O (R01082, EC 4.2.1.2). Catalysed by fumarate hydratase, class II: TQ29_12305.
7. (S)-Malate <=> Oxaloacetate. (S)-Malate + NAD+ <=> Oxaloacetate + NADH + H+ (R00342, EC 1.1.1.37). Catalysed by malate dehydrogenase: TQ29_02430.

Entner-Doudoroff pathway, glucose-6P => glyceraldehyde-3P + pyruvate (module M00008, complete in this genome)
1. beta-D-Glucose 6-phosphate => D-Glucono-1,5-lactone 6-phosphate. beta-D-Glucose 6-phosphate + NADP+ <=> D-Glucono-1,5-lactone 6-phosphate + NADPH + H+ (R02736, EC 1.1.1.363, 1.1.1.49). Catalysed by glucose-6-phosphate 1-dehydrogenase: TQ29_07795.
2. D-Glucono-1,5-lactone 6-phosphate => 6-Phospho-D-gluconate. D-Glucono-1,5-lactone 6-phosphate + H2O <=> 6-Phospho-D-gluconate (R02035, EC 3.1.1.31). Catalysed by 6-phosphogluconolactonase: TQ29_07800.
3. 6-Phospho-D-gluconate => 2-Dehydro-3-deoxy-6-phospho-D-gluconate. 6-Phospho-D-gluconate <=> 2-Dehydro-3-deoxy-6-phospho-D-gluconate + H2O (R02036, EC 4.2.1.12). Catalysed by phosphogluconate dehydratase: TQ29_07440.
4. 2-Dehydro-3-deoxy-6-phospho-D-gluconate <=> D-Glyceraldehyde 3-phosphate + Pyruvate (R05605, EC 4.1.2.14). Catalysed by 2-dehydro-3-deoxyphosphogluconate aldolase / (4S)-4-hydroxy-2-oxoglutarate aldolase: TQ29_10435.

Glycine cleavage system (module M00621, complete in this genome)
1. Glycine + Lipoylprotein <=> [Protein]-S8-aminomethyldihydrolipoyllysine + CO2 (R03425, EC 1.4.4.2). Catalysed by glycine cleavage system P protein (glycine dehydrogenase): TQ29_10015.
2. [Protein]-S8-aminomethyldihydrolipoyllysine + Tetrahydrofolate <=> Dihydrolipoylprotein + 5,10-Methylenetetrahydrofolate + Ammonia (R04125, EC 2.1.2.10). Catalysed by glycine cleavage system T protein (aminomethyltransferase): gcvT (TQ29_10030).
3. Dihydrolipoylprotein => Lipoylprotein. Dihydrolipoylprotein + NAD+ <=> Lipoylprotein + NADH + H+ (R03815, EC 1.8.1.4). Catalysed by dihydrolipoyl dehydrogenase: TQ29_02395, TQ29_10845.
4. From the substrate of step 2: Glycine + Tetrahydrofolate => Ammonia + 5,10-Methylenetetrahydrofolate. Glycine + Tetrahydrofolate + NAD+ <=> 5,10-Methylenetetrahydrofolate + Ammonia + CO2 + NADH + H+ (R01221, EC 1.4.1.27). Catalysed by glycine cleavage system P protein (glycine dehydrogenase): TQ29_10015; dihydrolipoyl dehydrogenase: TQ29_02395, TQ29_10845; glycine cleavage system T protein (aminomethyltransferase): gcvT.

Serine biosynthesis, glycerate-3P => serine (module M00020, complete in this genome)
1. 3-Phospho-D-glycerate => 3-Phosphonooxypyruvate. 3-Phospho-D-glycerate + NAD+ <=> 3-Phosphonooxypyruvate + NADH + H+ (R01513, EC 1.1.1.95). Catalysed by D-3-phosphoglycerate dehydrogenase / 2-oxoglutarate reductase: TQ29_01105, TQ29_13310.
2. 3-Phosphonooxypyruvate => O-Phospho-L-serine. O-Phospho-L-serine + 2-Oxoglutarate <=> 3-Phosphonooxypyruvate + L-Glutamate (R04173, EC 2.6.1.52). Catalysed by phosphoserine aminotransferase: TQ29_01110.
3. O-Phospho-L-serine => L-Serine. O-Phospho-L-serine + H2O <=> L-Serine + Orthophosphate (R00582, EC 3.1.3.3). Catalysed by phosphoserine phosphatase: TQ29_01115.

Citrate cycle, first carbon oxidation, oxaloacetate => 2-oxoglutarate (module M00010, complete in this genome)
1. Oxaloacetate + Acetyl-CoA <=> Citrate. Citrate + CoA <=> Acetyl-CoA + H2O + Oxaloacetate (R00351, EC 2.3.3.1). Catalysed by citrate synthase: gltA (TQ29_10635).
2. Citrate => Isocitrate. Citrate <=> cis-Aconitate + H2O (R01325, EC 4.2.1.3). Catalysed by aconitate hydratase: TQ29_07955. Then: Isocitrate <=> cis-Aconitate + H2O (R01900, EC 4.2.1.3). Catalysed by aconitate hydratase: TQ29_07955. Alternatively: Citrate <=> Isocitrate (R01324, EC 4.2.1.3). Catalysed by aconitate hydratase: TQ29_07955.
3. Isocitrate => 2-Oxoglutarate. Isocitrate + NADP+ <=> Oxalosuccinate + NADPH + H+ (R01899, EC 1.1.1.42). Catalysed by isocitrate dehydrogenase: TQ29_09220. Then: Oxalosuccinate <=> 2-Oxoglutarate + CO2 (R00268, EC 1.1.1.42). Catalysed by isocitrate dehydrogenase: TQ29_09220. Alternatively: Isocitrate + NADP+ <=> 2-Oxoglutarate + CO2 + NADPH + H+ (R00267, EC 1.1.1.42). Catalysed by isocitrate dehydrogenase: TQ29_09220.

Cysteine biosynthesis, serine => cysteine (module M00021, complete in this genome)
1. L-Serine => O-Acetyl-L-serine. L-Serine + Acetyl-CoA <=> O-Acetyl-L-serine + CoA (R00586, EC 2.3.1.30). Catalysed by serine O-acetyltransferase: TQ29_04870, TQ29_08195.
2. O-Acetyl-L-serine + Hydrogen sulfide => L-Cysteine. O-Acetyl-L-serine + Hydrogen sulfide <=> L-Cysteine + Acetate (R00897, EC 2.5.1.47). Catalysed by cysteine synthase: TQ29_12260.

CAM (Crassulacean acid metabolism), light (module M00169, complete in this genome)
1. (S)-Malate <=> Pyruvate + CO2. (S)-Malate + NADP+ <=> Pyruvate + CO2 + NADPH + H+ (R00216, EC 1.1.1.40). Catalysed by malate dehydrogenase (oxaloacetate-decarboxylating)(NADP+): TQ29_00250, TQ29_04315.
2. Pyruvate => Phosphoenolpyruvate. ATP + Pyruvate + Orthophosphate <=> AMP + Phosphoenolpyruvate + Diphosphate (R00206, EC 2.7.9.1). Catalysed by pyruvate, orthophosphate dikinase: TQ29_11835.

3-Hydroxypropionate bi-cycle (module M00376, partly present)
1. Acetyl-CoA => Malonyl-CoA. ATP + Acetyl-CoA + HCO3- <=> ADP + Orthophosphate + Malonyl-CoA (R00742, EC 6.4.1.2). Catalysed by acetyl-CoA carboxylase, biotin carboxylase subunit: TQ29_13105; acetyl-CoA carboxylase carboxyl transferase subunit alpha: TQ29_15165; acetyl-CoA carboxylase carboxyl transferase subunit beta: TQ29_01415; acetyl-CoA carboxylase biotin carboxyl carrier protein: TQ29_13100.
2. Malonyl-CoA => 3-Oxopropanoate. Reaction R00740.
3. 3-Oxopropanoate => 3-Hydroxypropanoate. Reaction R09289.
4. 3-Hydroxypropanoate => 3-Hydroxypropionyl-CoA. Reaction R09286.
5. 3-Hydroxypropionyl-CoA => Propenoyl-CoA. 3-Hydroxypropionyl-CoA <=> Propenoyl-CoA + H2O (R03045, EC 4.2.1.17). Catalysed by 3-hydroxyacyl-CoA dehydrogenase / enoyl-CoA hydratase / 3-hydroxybutyryl-CoA epimerase: TQ29_04365, TQ29_17695.
6. Propenoyl-CoA => Propanoyl-CoA. Reaction R00919.
7. Propanoyl-CoA => (S)-Methylmalonyl-CoA. Reaction R01859 (TQ29_14240, TQ29_14265), as in step 12 of module M00373.
8. (S)-Methylmalonyl-CoA => (R)-Methylmalonyl-CoA. Reaction R02765 (TQ29_03415), as in step 13 of module M00373.
9. (R)-Methylmalonyl-CoA => Succinyl-CoA. Reaction R00833 (TQ29_14225), as in step 14 of module M00373.
10. Succinyl-CoA <=> Succinate. Reaction R00406.
11. Succinate <=> Fumarate. Reaction R02164 (TQ29_02470, TQ29_02475, TQ29_02465), as in step 5 of module M00011.
12. Fumarate <=> (S)-Malate. Reaction R01082 (TQ29_12305), as in step 6 of module M00011.
13. (S)-Malate <=> L-Malyl-CoA. Reaction R00406.
14. L-Malyl-CoA <=> Acetyl-CoA + Glyoxylate. Reaction R00473 (TQ29_15155), as in step 10 of module M00373.
15. From the product of step 6: Propanoyl-CoA <=> L-erythro-3-Methylmalyl-CoA. Reaction R00934 (TQ29_15155), as in step 9 of module M00373.
16. L-erythro-3-Methylmalyl-CoA <=> 2-Methylfumaryl-CoA. Reaction R05076 (TQ29_02455), as in step 8 of module M00373.
17. 2-Methylfumaryl-CoA => 3-Methylfumaryl-CoA. Reaction R09283.
18. 3-Methylfumaryl-CoA => (3S)-Citramalyl-CoA. 3-Methylfumaryl-CoA + H2O <=> (3S)-Citramalyl-CoA (R09282, EC 4.2.1.153). Catalysed by 3-methylfumaryl-CoA hydratase: TQ29_18895.
19. (3S)-Citramalyl-CoA <=> Acetyl-CoA + Pyruvate (R00237, EC 4.1.3.25). Catalysed by malyl-CoA/(S)-citramalyl-CoA lyase: TQ29_15155.

Reductive citrate cycle (Arnon-Buchanan cycle) (module M00173, partly present)
1. Acetyl-CoA <=> Pyruvate. Reaction R01196 or R10866.
2. Pyruvate => Phosphoenolpyruvate. ATP + Pyruvate + H2O <=> AMP + Phosphoenolpyruvate + Orthophosphate (R00199, EC 2.7.9.2). Catalysed by pyruvate, water dikinase: TQ29_12795, TQ29_12800. Alternatively: Reaction R00206 (TQ29_11835), as in step 2 of module M00169.
3. Phosphoenolpyruvate => Oxaloacetate. Reaction R00345.
  Alternative to steps 2-3: Pyruvate => Oxaloacetate. ATP + Pyruvate + HCO3- <=> ADP + Orthophosphate + Oxaloacetate (R00344, EC 6.4.1.1). Catalysed by pyruvate carboxylase: TQ29_05920.
4. Oxaloacetate <=> (S)-Malate. Reaction R00342 (TQ29_02430), as in step 7 of module M00011.
5. (S)-Malate <=> Fumarate. Reaction R01082 (TQ29_12305), as in step 6 of module M00011.
6. Fumarate <=> Succinate. Reaction R02164 (TQ29_02470, TQ29_02475, TQ29_02465), as in step 5 of module M00011.
7. Succinate <=> Succinyl-CoA. Reaction R00405 (TQ29_02415, sucC), as in step 4 of module M00011.
8. Succinyl-CoA <=> 2-Oxoglutarate. Reaction R01197.
9. 2-Oxoglutarate <=> Isocitrate. Reaction R00267 (TQ29_09220), as in step 3 of module M00010.
10. Isocitrate => cis-Aconitate. Reaction R01900 (TQ29_07955), as in step 2 of module M00010.
11. cis-Aconitate => Citrate. Reaction R01325 (TQ29_07955), as in step 2 of module M00010.
12. Citrate => (3S)-Citryl-CoA. Reaction R01322.
13. (3S)-Citryl-CoA => Oxaloacetate + Acetyl-CoA. Reaction R00354.

Photorespiration (module M00532, partly present)
1. D-Ribulose 1,5-bisphosphate => 2-Phosphoglycolate + 3-Phospho-D-glycerate. D-Ribulose 1,5-bisphosphate + Oxygen <=> 3-Phospho-D-glycerate + 2-Phosphoglycolate (R03140, EC 4.1.1.39). Catalysed by ribulose-bisphosphate carboxylase large chain: rbcL; ribulose-bisphosphate carboxylase small chain: TQ29_11280.
2. 2-Phosphoglycolate => Glycolate. Reaction R01334.
3. Glycolate + Oxygen => Glyoxylate + Hydrogen peroxide. Reaction R00475.
4. Hydrogen peroxide => Oxygen. 2 Hydrogen peroxide <=> Oxygen + 2 H2O (R00009, EC 1.11.1.6). Catalysed by catalase: TQ29_09140, TQ29_09330.
5. From the product of step 3: Glyoxylate + L-Glutamate => 2-Oxoglutarate + Glycine. Glycine + 2-Oxoglutarate <=> Glyoxylate + L-Glutamate (R00372, EC 2.6.1.44). Catalysed by alanine-glyoxylate transaminase / serine-glyoxylate transaminase / serine-pyruvate transaminase: TQ29_12160.
  Alternative to step 5: Glyoxylate => Glycine. L-Alanine + Glyoxylate <=> Pyruvate + Glycine (R00369, EC 2.6.1.44). Catalysed by alanine-glyoxylate transaminase / serine-glyoxylate transaminase / serine-pyruvate transaminase: TQ29_12160.
6. Glycine => L-Serine. 5,10-Methylenetetrahydrofolate + Glycine + H2O <=> Tetrahydrofolate + L-Serine (R00945, EC 2.1.2.1). Catalysed by glycine hydroxymethyltransferase: glyA (TQ29_04290).
7. L-Serine + Glyoxylate <=> Hydroxypyruvate + Glycine (R00588, EC 2.6.1.45). Catalysed by alanine-glyoxylate transaminase / serine-glyoxylate transaminase / serine-pyruvate transaminase: TQ29_12160.
8. Hydroxypyruvate => D-Glycerate. Reaction R01388 or R01392.
9. D-Glycerate => 3-Phospho-D-glycerate. Reaction R01514.
10. From the product of step 7: Glycine => Ammonia. Reaction R01221 (TQ29_10015, TQ29_02395, TQ29_10845, gcvT), as in step 4 of module M00621.

Further reactions
  Crotonoyl-CoA <=> (S)-3-Hydroxybutanoyl-CoA. (S)-3-Hydroxybutanoyl-CoA <=> Crotonoyl-CoA + H2O (R03026, EC 4.2.1.150, 4.2.1.17). Catalysed by short-chain-enoyl-CoA hydratase: TQ29_00990; 3-hydroxyacyl-CoA dehydrogenase / enoyl-CoA hydratase / 3-hydroxybutyryl-CoA epimerase: TQ29_04365, TQ29_17695.
  (S)-3-Hydroxybutanoyl-CoA <=> Acetoacetyl-CoA. (S)-3-Hydroxybutanoyl-CoA + NAD+ <=> Acetoacetyl-CoA + NADH + H+ (R01975, EC 1.1.1.35). Catalysed by 3-hydroxyacyl-CoA dehydrogenase / enoyl-CoA hydratase / 3-hydroxybutyryl-CoA epimerase: TQ29_04365, TQ29_17695; 3-hydroxyacyl-CoA dehydrogenase: TQ29_12955, TQ29_18110.
  D-Glycerate => 2-Phospho-D-glycerate. D-Glycerate + ATP <=> 2-Phospho-D-glycerate + ADP (R08572, EC 2.7.1.165). Catalysed by glycerate 2-kinase: TQ29_13565.
  beta-D-Glucose 6-phosphate => D-Glucono-1,5-lactone 6-phosphate. beta-D-Glucose 6-phosphate + NAD+ <=> D-Glucono-1,5-lactone 6-phosphate + NADH + H+ (R10907, EC 1.1.1.363). Catalysed by glucose-6-phosphate 1-dehydrogenase: TQ29_07795.
  Acetate <=> Acetyl phosphate. ATP + Acetate <=> ADP + Acetyl phosphate (R00315, EC 2.7.2.1). Catalysed by acetate kinase: TQ29_04455.
  Acetate => Acetyl-CoA. ATP + Acetate + CoA <=> AMP + Diphosphate + Acetyl-CoA (R00235, EC 6.2.1.1). Catalysed by acetyl-CoA synthetase: TQ29_13040.
  Formate + Tetrahydrofolate => 10-Formyltetrahydrofolate. Tetrahydrofolate + Formate + ATP <=> ADP + Orthophosphate + 10-Formyltetrahydrofolate (R00943, EC 6.3.4.3). Catalysed by formate--tetrahydrofolate ligase: TQ29_05320.
  10-Formyltetrahydrofolate => 5,10-Methenyltetrahydrofolate. 5,10-Methenyltetrahydrofolate + H2O <=> 10-Formyltetrahydrofolate + H+ (R01655, EC 3.5.4.9). Catalysed by methylenetetrahydrofolate dehydrogenase (NADP+) / methenyltetrahydrofolate cyclohydrolase: TQ29_05330.
  5,10-Methenyltetrahydrofolate => 5,10-Methylenetetrahydrofolate. 5,10-Methylenetetrahydrofolate + NADP+ <=> 5,10-Methenyltetrahydrofolate + NADPH (R01220, EC 1.5.1.5). Catalysed by methylenetetrahydrofolate dehydrogenase (NADP+) / methenyltetrahydrofolate cyclohydrolase: TQ29_05330.
  5,10-Methylenetetrahydrofolate => 5-Methyltetrahydrofolate. 5-Methyltetrahydrofolate + NAD+ <=> 5,10-Methylenetetrahydrofolate + NADH + H+ (R07168, EC 1.5.1.54). Catalysed by methylenetetrahydrofolate reductase (NADH): metF (TQ29_04065), TQ29_07830.
  3-Oxopropanoate => Acetyl-CoA. 3-Oxopropanoate + CoA + NAD+ <=> Acetyl-CoA + CO2 + NADH + H+ (R00705, EC 1.2.1.18, 1.2.1.27). Catalysed by malonate-semialdehyde dehydrogenase (acetylating) / methylmalonate-semialdehyde dehydrogenase: TQ29_10800.
  3-Oxopropanoate => Acetyl-CoA. 3-Oxopropanoate + CoA + NADP+ <=> Acetyl-CoA + CO2 + NADPH + H+ (R00706, EC 1.2.1.18). Catalysed by malonate-semialdehyde dehydrogenase (acetylating) / methylmalonate-semialdehyde dehydrogenase: TQ29_10800.
  Trimethylamine => 2-(Methylthio)ethanesulfonate. Trimethylamine + Coenzyme M <=> 2-(Methylthio)ethanesulfonate + Dimethylamine (R09124, EC 2.1.1.250). Catalysed by trimethylamine---corrinoid protein Co-methyltransferase: TQ29_03295, TQ29_09350.
  Oxaloacetate => Phosphoenolpyruvate. ATP + Oxaloacetate <=> ADP + Phosphoenolpyruvate + CO2 (R00341, EC 4.1.1.49). Catalysed by phosphoenolpyruvate carboxykinase (ATP): TQ29_01755.
  D-Ribose 5-phosphate <=> 5-Phospho-alpha-D-ribose 1-diphosphate. ATP + D-Ribose 5-phosphate <=> AMP + 5-Phospho-alpha-D-ribose 1-diphosphate (R01049, EC 2.7.6.1). Catalysed by ribose-phosphate pyrophosphokinase: TQ29_03050.
  2-Oxoglutarate <=> L-Glutamate. L-Glutamate + NADP+ + H2O <=> 2-Oxoglutarate + Ammonia + NADPH + H+ (R00248, EC 1.4.1.3). Catalysed by glutamate dehydrogenase (NAD(P)+): TQ29_13470.
  (S)-Malate <=> Acetyl-CoA + Glyoxylate. (S)-Malate + CoA <=> Acetyl-CoA + H2O + Glyoxylate (R00472, EC 2.3.3.9). Catalysed by malate synthase: TQ29_06180.
  Pyruvate => Acetyl-CoA. Pyruvate + CoA + NAD+ <=> Acetyl-CoA + CO2 + NADH + H+ (R00209, EC 1.2.1.104). Catalysed by pyruvate dehydrogenase E1 component subunit alpha: TQ29_08215; pyruvate dehydrogenase E1 component subunit beta: TQ29_08210; pyruvate dehydrogenase E1 component: TQ29_19200; dihydrolipoyl dehydrogenase: TQ29_02395, TQ29_10845; pyruvate dehydrogenase E2 component (dihydrolipoyllysine-residue acetyltransferase): TQ29_08205.
  (S)-3-Hydroxybutanoyl-CoA <=> Acetoacetyl-CoA. (S)-3-Hydroxybutanoyl-CoA + NADP+ <=> Acetoacetyl-CoA + NADPH + H+ (R01976, EC 1.1.1.157). Catalysed by 3-hydroxybutyryl-CoA dehydrogenase: TQ29_01795.
  2-Oxoglutarate => Succinyl-CoA. 2-Oxoglutarate + CoA + NAD+ <=> Succinyl-CoA + CO2 + NADH + H+ (R08549, EC 1.2.1.105). Catalysed by 2-oxoglutarate dehydrogenase E1 component: sucA; dihydrolipoyl dehydrogenase: TQ29_02395, TQ29_10845; 2-oxoglutarate dehydrogenase E2 component (dihydrolipoamide succinyltransferase): TQ29_02405.
  alpha-D-Glucose 6-phosphate <=> beta-D-Fructose 6-phosphate (R02740, EC 5.3.1.9). Catalysed by glucose-6-phosphate isomerase: TQ29_07805.
  L-Serine => Ammonia + Pyruvate. L-Serine <=> Pyruvate + Ammonia (R00220, EC 4.3.1.19). Catalysed by threonine dehydratase: TQ29_03635, eutB (TQ29_09635).
  Formate => CO2. Formate + NAD+ <=> H+ + CO2 + NADH (R00519, EC 1.17.1.9). Catalysed by formate dehydrogenase major subunit: TQ29_11095; formate dehydrogenase subunit delta: TQ29_11105; formate dehydrogenase subunit gamma: TQ29_11085.
  Formaldehyde => Formate. S-Formylglutathione + H2O <=> Formate + Glutathione (R00527, EC 3.1.2.12). Catalysed by S-formylglutathione hydrolase: TQ29_01370.
  Formaldehyde => Formate. S-(Hydroxymethyl)glutathione + NAD+ <=> S-Formylglutathione + NADH + H+ (R06983, EC 1.1.1.284). Catalysed by S-(hydroxymethyl)glutathione dehydrogenase / alcohol dehydrogenase: TQ29_04545.
  Formamide => Formate + Ammonia. Formamide + H2O <=> Formate + Ammonia (R00524, EC 3.5.1.49). Catalysed by formamidase: amiF (TQ29_04955), TQ29_08370.

Modules complete in this genome
  Serine biosynthesis, glycerate-3P => serine (M00020)
  Cysteine biosynthesis, serine => cysteine (M00021)
  Citrate cycle, first carbon oxidation, oxaloacetate => 2-oxoglutarate (M00010)
  Citrate cycle, second carbon oxidation, 2-oxoglutarate => oxaloacetate (M00011)
  Glycolysis, core module involving three-carbon compounds (M00002)
  PRPP biosynthesis, ribose-5P => PRPP (M00005)
  Glycolysis (Embden-Meyerhof pathway), glucose => pyruvate (M00001)
  Pentose phosphate pathway, non-oxidative phase, fructose-6P => ribose-5P (M00007)
  Entner-Doudoroff pathway, glucose-6P => glyceraldehyde-3P + pyruvate (M00008)
  Ethylmalonyl pathway (M00373)
  Propanoyl-CoA metabolism, propanoyl-CoA => succinyl-CoA (M00741)
  Glycine cleavage system (M00621)
  Pyruvate oxidation, pyruvate => acetyl-CoA (M00307)
  Reductive pentose phosphate cycle (Calvin cycle) (M00165)
  CAM (Crassulacean acid metabolism), light (M00169)
